AGORA2 Escherichia coli KTE132: Valine, leucine, and isoleucine metabolism
Organism: Escherichia coli KTE132
31 reactions and 36 genes.

- 2 isobutyryl-CoA(4-) + O2 -> 2 2-Methylprop-2-enoyl-CoA + 2 H2O in the cytosol. acyl-CoA dehydrogenase (Isobutiryl-CoA) (EC 1.3.8.1), encoded by A1YI_RS20400.
- L-leucine <-> (3R)-beta-Leucine in the cytosol. (2S)-alpha-Leucine 2,3-aminomutase, encoded by A1YI_RS09030.
- (R)-2,3-Dihydroxy-3-methylbutanoate -> 3-methyl-2-oxobutanoate + H2O in the cytosol. dihydroxy-acid dehydratase (2,3-dihydroxy-3-methylbutanoate) (EC 4.2.1.9), encoded by 1182716.3.4902.peg.
- 3-Carboxy-3-hydroxy-4-methylpentanoate + CoA + H+ <-> 3-methyl-2-oxobutanoate + Acetyl-CoA + H2O in the cytosol. 3-methyl-2-oxobutanoate synthase (EC 2.3.3.13, 4.1.3.12), encoded by 1182716.3.599.peg.
- 2-Oxoglutarate + L-valine <-> 3-methyl-2-oxobutanoate + L-glutamate in the cytosol. Valine Transaminase (EC 2.6.1.42, 2.6.1.6), encoded by 1182716.3.4901_18.peg.
- Pyruvate + L-valine <-> 3-methyl-2-oxobutanoate + L-alanine in the cytosol. Valine-pyruvate aminotransferase, reversible (EC 2.6.1.66), encoded by 1182716.3.4683.peg.
- 2-Oxoglutarate + L-isoleucine <-> 3-methyl-2-oxopentanoate + L-glutamate in the cytosol. Isoleucine Transaminase (EC 2.6.1.42), encoded by 1182716.3.4901_18.peg.
- 3-methyl-2-oxopentanoate + CoA + NAD+ -> 2-methylbutanoyl-CoA(4-) + CO2 + NADH in the cytosol. 2-oxoisovalerate dehydrogenase (acylating; 3-methyl-2-oxopentanoate) (EC 1.2.1.25), no gene assigned.
- 2 2-methylbutanoyl-CoA(4-) + O2 -> 2 2-methylcrotonoyl-CoA(4-) + 2 H2O in the cytosol. (S)-2-methylbutanoyl-CoA:oxygen 2,3-oxidoreductase (EC 1.3.8.1), encoded by A1YI_RS20400.
- 2-Oxoglutarate + L-leucine <-> 4-methyl-2-oxopentanoate + L-glutamate in the cytosol. Leucine Transaminase (EC 2.6.1.42, 2.6.1.6, 2.6.1.67), encoded by 1182716.3.4901_18.peg.
- 4-methyl-2-oxopentanoate + CoA + NAD+ <-> CO2 + Isovaleryl-CoA + NADH in the cytosol. 2-oxoisovalerate dehydrogenase (acylating; 4-methyl-2-oxopentaoate) (EC 1.2.1.25), no gene assigned.
- 3-hydroxy-2-methylpropanoate + NAD+ -> 2-methyl-3-oxopropanoate + H+ + NADH in the cytosol. 3 hydroxyisobutyrate dehydrogenase (EC 1.1.1.31), encoded by A1YI_RS08650 or A1YI_RS00650.
- D-erythro-3-Methylmalate + NAD+ -> 2-Oxobutanoate + CO2 + NADH in the cytosol. (2R,3S)-3-methylmalate:NAD+ oxidoreductase, encoded by 1182716.3.598.peg.
- 2-Oxobutanoate + Hydroxy ethyl Thiamin diphosphate <-> (S)-2-Aceto-2-hydroxybutanoate + Thiamine diphosphate in the cytosol. (S)-2-Aceto-2-hydroxybutanoate pyruvate-lyase (carboxylating) (EC 2.2.1.6), encoded by 1182716.3.4805_7.peg or 1182716.3.4806_6.peg or 1182716.3.4899_6.peg or 1182716.3.4900_7.peg or 1182716.3.603_6.peg or 1182716.3.604_7.peg.
- (S)-2-Aceto-2-hydroxybutanoate <-> (R)-3-Hydroxy-3-methyl-2-oxopentanoate in the cytosol. (S)-2-Aceto-2-hydroxybutanoate isomerase (EC 1.1.1.86, 5.4.99.3), encoded by (WP_000024939.1 or A1YI_RS00995) or (WP_000024939.1 or A1YI_RS00995).
- (R)-2,3-Dihydroxy-3-methylpentanoate + NADP+ <-> (R)-3-Hydroxy-3-methyl-2-oxopentanoate + H+ + NADPH in the cytosol. (R)-2,3-Dihydroxy-3-methylpentanoate:NADP+ oxidoreductase (EC 1.1.1.86), encoded by (A1YI_RS00995 or WP_000024939.1) or (WP_000024939.1 or A1YI_RS00995).
- (S)-2-Aceto-2-hydroxybutanoate + H+ + NADPH <-> (R)-2,3-Dihydroxy-3-methylpentanoate + NADP+ in the cytosol. ketol-acid reductoisomerase (2-Acetolactate) (EC 1.1.1.86), encoded by 1182716.3.4905.peg.
- (R)-2,3-Dihydroxy-3-methylpentanoate -> 3-methyl-2-oxopentanoate + H2O in the cytosol. Dihydroxy-acid dehydratase (2,3-dihydroxy-3-methylpentanoate) (EC 4.2.1.9), encoded by 1182716.3.4902.peg.
- H+ + Pyruvate + Thiamine diphosphate -> CO2 + Hydroxy ethyl Thiamin diphosphate in the cytosol. pyruvatethiamin diphosphate acetaldehydetransferase (EC 2.2.1.6), encoded by ((A1YI_RS21220 or A1YI_RS01020 or A1YI_RS01495 or WP_001300383.1) and (A1YI_RS01025 or A1YI_RS01490 or A1YI_RS21225)) or (WP_000003820.1 or A1YI_RS21055).
- (S)-2-Acetolactate + Thiamine diphosphate <-> Hydroxy ethyl Thiamin diphosphate + Pyruvate in the cytosol. 2-Acetolactate pyruvate-lyase (carboxylating) (EC 2.2.1.6), encoded by 1182716.3.4805_7.peg or 1182716.3.4806_6.peg or 1182716.3.4899_6.peg or 1182716.3.4900_7.peg or 1182716.3.603_6.peg or 1182716.3.604_7.peg.
- S-Acetyldihydrolipoamide + Thiamine diphosphate -> Hydroxy ethyl Thiamin diphosphate + lipoamide in the cytosol. Lipoamide synthase (EC 1.2.4.1), encoded by WP_000003820.1 or A1YI_RS21055.
- 3-Carboxy-2-hydroxy-4-methylpentanoate + NAD+ <-> 3-Carboxy-4-methyl-2-oxopentanoate + H+ + NADH in the cytosol. 3-isopropylmalate dehydrogenase (EC 1.1.1.85), encoded by 1182716.3.598.peg.
- 3-Carboxy-4-methyl-2-oxopentanoate + H+ -> 4-methyl-2-oxopentanoate + CO2 in the cytosol. 2-Oxo-4-methyl-3-carboxypentanoate decarboxylation (EC 1.1.1.85), no gene assigned.
- 3-Carboxy-2-hydroxy-4-methylpentanoate <-> 2-Isopropylmaleate + H2O in the cytosol. 3-isopropylmalate dehydratase (EC 4.2.1.33), encoded by 1182716.3.596_16.peg or 1182716.3.597_15.peg.
- 2-Isopropylmaleate + H2O <-> 3-Carboxy-3-hydroxy-4-methylpentanoate in the cytosol. 2-isopropylmalate hydratase (EC 4.2.1.33), encoded by 1182716.3.596_16.peg or 1182716.3.597_15.peg.
- (R)-2,3-Dihydroxy-3-methylbutanoate + NADP+ <-> (S)-2-Acetolactate + H+ + NADPH in the cytosol. ketol-acid reductoisomerase (2,3-dihydroxy-3-methylbutanoate) (EC 1.1.1.86), encoded by 1182716.3.4905.peg.
- (S)-2-Acetolactate <-> 2-Oxo-3-hydroxyisovalerate in the cytosol. (S)-2-Acetolactate isomerase (EC 5.4.99.3, 1.1.1.86), encoded by 1182716.3.4905.peg.
- (R)-2,3-Dihydroxy-3-methylbutanoate + NADP+ <-> 2-Oxo-3-hydroxyisovalerate + H+ + NADPH in the cytosol. ketol-acid reductoisomerase (2,3-dihydroxy-3-methylbutanoate) (EC 1.1.1.86), encoded by 1182716.3.4905.peg.
- 2-methylacetoacetyl-CoA(4-) + CoA -> Acetyl-CoA + Propanoyl-CoA in the cytosol. 2-Methylacetyl-CoA thiolase (EC 2.3.1.16), encoded by WP_000531952.1 or A1YI_RS00655 or WP_000438725.1 or A1YI_RS08645 or A1YI_RS09240.
- H+ + (S)-methylmalonyl-CoA(5-) -> CO2 + Propanoyl-CoA in the cytosol. Methylmalonyl Coenzyme A Decarboxylase (EC 4.1.1.9), encoded by WP_000122080.1 or A1YI_RS05770.
- L-erythro-3-Methylmalyl-CoA <-> H2O + H+ + Mesaconyl-CoA in the cytosol. (2R,3S)-2-methylmalyl-CoA hydro-lyase (2-methylfumaryl-CoA-forming), encoded by A1YI_RS08650 or A1YI_RS00650.

Genes: A1YI_RS00995, WP_000024939.1, 1182716.3.599.peg, 1182716.3.4805_7.peg, 1182716.3.4806_6.peg, 1182716.3.4899_6.peg, 1182716.3.4900_7.peg, 1182716.3.603_6.peg, 1182716.3.604_7.peg, A1YI_RS21220, A1YI_RS01020, A1YI_RS01495, WP_001300383.1, A1YI_RS01025, A1YI_RS01490, A1YI_RS21225, WP_000003820.1, A1YI_RS21055, A1YI_RS20400, 1182716.3.4905.peg, A1YI_RS09030, 1182716.3.4902.peg, A1YI_RS08650, A1YI_RS00650, 1182716.3.4901_18.peg, 1182716.3.598.peg, 1182716.3.596_16.peg, 1182716.3.597_15.peg, WP_000531952.1, A1YI_RS00655, WP_000438725.1, A1YI_RS08645, A1YI_RS09240, WP_000122080.1, A1YI_RS05770, 1182716.3.4683.peg